One subsystem of SRR9221899.asm1 (Gibbons-Lab/2021_microbiome_course_data), a genome-scale metabolic model of an organism or community that the file does not name: 5 reactions and 2 genes.
The model file names no subsystems; reactions are grouped by the subsystem or pathway that their identifiers have in BiGG, VMH, KEGG or MetaCyc, so a group may be only a fragment of its pathway.

1. Dihydropyrimidinase (5,6-dihydrouracil), EC 3.5.2.2
   5,6-dihydrouracil + H2O => N-Carbamoyl-beta-alanine + H+  (cytosol)
   Genes: k79_43_26

2. B-ureidopropionase, EC 3.5.1.6
   N-Carbamoyl-beta-alanine + H2O + 2 H+ => Beta-Alanine + CO2 + Ammonium  (cytosol)

3. Dihydropyrimidinase (dihydrothymine), EC 3.5.2.2
   5,6-Dihydrothymine + H2O => 3-Ureidoisobutyrate + H+  (cytosol)
   Genes: k79_43_26

4. Dihydrouracil dehydrogenase (NADP), EC 1.3.1.2
   5,6-dihydrouracil + NADP+ <=> H+ + NADPH + Uracil  (cytosol)
   Genes: k79_43_30

5. Dihydrothymin dehydrogenase (NADP), EC 1.3.1.2
   5,6-Dihydrothymine + NADP+ <=> H+ + NADPH + Thymine  (cytosol)
   Genes: k79_43_30

Subsystem: Pyrimidine catabolism